Pathway: Metabolic pathways - Planococcus donghaensis (part 3 of 7)
KEGG pathway pdg01100
Organism: Planococcus donghaensis (Prokaryotes > Bacteria > Bacilli > Planococcus)
Projected from a reference pathway through KEGG orthologs, so not all of it need apply to this organism.

Glyoxylate cycle (module M00012, complete in this genome)
5) Acetyl-CoA + Glyoxylate <=> (S)-Malate. (S)-Malate + CoA <=> Acetyl-CoA + H2O + Glyoxylate (R00472, EC 2.3.3.9). Catalysed by malate synthase: BCM40_04315.
6) (S)-Malate <=> Oxaloacetate. Reaction R00342 (BCM40_03735, BCM40_09915), as in step 10 of module M00009.

Cysteine biosynthesis, methionine => cysteine (module M00609, complete in this genome)
1) L-Methionine <=> S-Adenosyl-L-methionine. Reaction R00177 (BCM40_10370), as in step 1 of module M00034.
2) S-Adenosyl-L-methionine <=> S-Adenosyl-L-homocysteine (R10404, EC 2.1.1.-). Catalysed by putative AdoMet-dependent methyltransferase: BCM40_02825.
3) S-Adenosyl-L-homocysteine <=> S-Ribosyl-L-homocysteine. S-Adenosyl-L-homocysteine + H2O <=> S-Ribosyl-L-homocysteine + Adenine (R00194, EC 3.2.2.9). Catalysed by adenosylhomocysteine nucleosidase: BCM40_08340, BCM40_09245, BCM40_12425.
4) S-Ribosyl-L-homocysteine <=> L-Homocysteine. S-Ribosyl-L-homocysteine <=> (S)-4,5-Dihydroxypentane-2,3-dione + L-Homocysteine (R01291, EC 4.4.1.21). Catalysed by S-ribosylhomocysteine lyase: BCM40_02830.
5) L-Homocysteine <=> L-Cystathionine. O-Acetyl-L-serine + L-Homocysteine <=> L-Cystathionine + Acetate (R10305, EC 2.5.1.134). Catalysed by cystathionine beta-synthase (O-acetyl-L-serine): BCM40_02835.
6) L-Cystathionine <=> L-Cysteine. L-Cystathionine + H2O <=> L-Cysteine + Ammonia + 2-Oxobutanoate (R01001, EC 4.4.1.1). Catalysed by cystathionine gamma-lyase / homocysteine desulfhydrase: BCM40_02840.

Guanine ribonucleotide biosynthesis, IMP => GDP,GTP (module M00050, complete in this genome)
1) IMP <=> Xanthosine 5'-phosphate. IMP + NAD+ + H2O <=> Xanthosine 5'-phosphate + NADH + H+ (R01130, EC 1.1.1.205). Catalysed by IMP dehydrogenase: BCM40_00055, BCM40_16085.
2) Xanthosine 5'-phosphate <=> GMP. ATP + Xanthosine 5'-phosphate + Ammonia <=> AMP + Diphosphate + GMP (R01230, EC 6.3.5.2). Catalysed by GMP synthase (glutamine-hydrolysing): BCM40_12010. Alternatively: ATP + Xanthosine 5'-phosphate + L-Glutamine + H2O <=> AMP + Diphosphate + GMP + L-Glutamate (R01231, EC 6.3.5.2). Catalysed by GMP synthase (glutamine-hydrolysing): BCM40_12010.
3) GMP <=> GDP. ATP + GMP <=> ADP + GDP (R00332, EC 2.7.4.8). Catalysed by guanylate kinase: BCM40_05520.
4) GDP <=> GTP. ATP + GDP <=> ADP + GTP (R00330, EC 2.7.4.6). Catalysed by nucleoside-diphosphate kinase: BCM40_06305.

Pyrimidine ribonucleotide biosynthesis, UMP => UDP/UTP,CDP/CTP (module M00052, complete in this genome)
1) UMP <=> UDP. ATP + UMP <=> ADP + UDP (R00158, EC 2.7.4.22). Catalysed by uridylate kinase: BCM40_05755.
2) UDP <=> UTP. ATP + UDP <=> ADP + UTP (R00156, EC 2.7.4.6). Catalysed by nucleoside-diphosphate kinase: BCM40_06305.
3) UTP <=> CTP. ATP + UTP + Ammonia <=> ADP + Orthophosphate + CTP (R00571, EC 6.3.4.2). Catalysed by CTP synthase: BCM40_03100. Alternatively: ATP + UTP + L-Glutamine + H2O <=> ADP + Orthophosphate + CTP + L-Glutamate (R00573, EC 6.3.4.2). Catalysed by CTP synthase: BCM40_03100.
4) CTP <=> CDP. ATP + CDP <=> ADP + CTP (R00570, EC 2.7.4.6). Catalysed by nucleoside-diphosphate kinase: BCM40_06305.

Pantothenate biosynthesis, valine/L-aspartate => pantothenate (module M00119, complete in this genome)
1) L-Valine <=> 3-Methyl-2-oxobutanoic acid. Reaction R01214 (BCM40_00465, BCM40_15520), as in step 5 of module M00019.
2) 3-Methyl-2-oxobutanoic acid <=> 2-Dehydropantoate. 5,10-Methylenetetrahydrofolate + 3-Methyl-2-oxobutanoic acid + H2O <=> Tetrahydrofolate + 2-Dehydropantoate (R01226, EC 2.1.2.11). Catalysed by 3-methyl-2-oxobutanoate hydroxymethyltransferase: BCM40_00690.
3) 2-Dehydropantoate <=> (R)-Pantoate. (R)-Pantoate + NADP+ <=> 2-Dehydropantoate + NADPH + H+ (R02472, EC 1.1.1.169). Catalysed by 2-dehydropantoate 2-reductase: BCM40_05325, BCM40_12175, BCM40_14330.
4) New starting compound: L-Aspartate <=> beta-Alanine. L-Aspartate <=> beta-Alanine + CO2 (R00489, EC 4.1.1.11). Catalysed by aspartate 1-decarboxylase: BCM40_06415.
5) (R)-Pantoate + beta-Alanine <=> Pantothenate. ATP + (R)-Pantoate + beta-Alanine <=> AMP + Diphosphate + Pantothenate (R02473, EC 6.3.2.1). Catalysed by pantoate--beta-alanine ligase: BCM40_06410.

Pentose phosphate pathway, non-oxidative phase, fructose-6P => ribose-5P (module M00007, complete in this genome)
1) D-Fructose 6-phosphate + D-Glyceraldehyde 3-phosphate <=> D-Erythrose 4-phosphate + D-Xylulose 5-phosphate (R01067, EC 2.2.1.1). Catalysed by transketolase: BCM40_06050.
2) D-Erythrose 4-phosphate + D-Fructose 6-phosphate <=> Sedoheptulose 7-phosphate + D-Glyceraldehyde 3-phosphate. Sedoheptulose 7-phosphate + D-Glyceraldehyde 3-phosphate <=> D-Erythrose 4-phosphate + D-Fructose 6-phosphate (R08575, EC 2.2.1.2). Catalysed by transaldolase: BCM40_03120.
3) Sedoheptulose 7-phosphate + D-Glyceraldehyde 3-phosphate <=> D-Ribose 5-phosphate + D-Xylulose 5-phosphate (R01641, EC 2.2.1.1). Catalysed by transketolase: BCM40_06050.
4) D-Xylulose 5-phosphate <=> D-Ribulose 5-phosphate. D-Ribulose 5-phosphate <=> D-Xylulose 5-phosphate (R01529, EC 5.1.3.1). Catalysed by ribulose-phosphate 3-epimerase: BCM40_05570.
5) D-Ribulose 5-phosphate <=> D-Ribose 5-phosphate. D-Ribose 5-phosphate <=> D-Ribulose 5-phosphate (R01056, EC 5.3.1.6). Catalysed by ribose 5-phosphate isomerase B: BCM40_03170.

Coenzyme A biosynthesis, pantothenate => CoA (module M00120, complete in this genome)
1) Pantothenate <=> D-4'-Phosphopantothenate. ATP + Pantothenate <=> ADP + D-4'-Phosphopantothenate (R03018, EC 2.7.1.33). Catalysed by type III pantothenate kinase: BCM40_15790; type II pantothenate kinase: BCM40_14590.
2) D-4'-Phosphopantothenate <=> (R)-4'-Phosphopantothenoyl-L-cysteine. CTP + D-4'-Phosphopantothenate + L-Cysteine <=> CMP + Diphosphate + (R)-4'-Phosphopantothenoyl-L-cysteine (R04231, EC 6.3.2.5). Catalysed by phosphopantothenoylcysteine decarboxylase / phosphopantothenate---cysteine ligase: BCM40_05530.
3) (R)-4'-Phosphopantothenoyl-L-cysteine <=> Pantetheine 4'-phosphate. (R)-4'-Phosphopantothenoyl-L-cysteine <=> Pantetheine 4'-phosphate + CO2 (R03269, EC 4.1.1.36). Catalysed by phosphopantothenoylcysteine decarboxylase / phosphopantothenate---cysteine ligase: BCM40_05530.
4) Pantetheine 4'-phosphate <=> Dephospho-CoA. ATP + Pantetheine 4'-phosphate <=> Diphosphate + Dephospho-CoA (R03035, EC 2.7.7.3). Catalysed by pantetheine-phosphate adenylyltransferase: BCM40_05280.
5) Dephospho-CoA <=> CoA. ATP + Dephospho-CoA <=> ADP + CoA (R00130, EC 2.7.1.24). Catalysed by dephospho-CoA kinase: BCM40_09870.

Molybdenum cofactor biosynthesis, GTP => molybdenum cofactor (module M00880, complete in this genome)
1) GTP <=> (8S)-3',8-Cyclo-7,8-dihydroguanosine 5'-triphosphate. GTP + S-Adenosyl-L-methionine + Reduced acceptor <=> (8S)-3',8-Cyclo-7,8-dihydroguanosine 5'-triphosphate + 5'-Deoxyadenosine + L-Methionine + Acceptor (R09394, EC 4.1.99.22). Catalysed by GTP 3',8-cyclase: BCM40_07495.
2) (8S)-3',8-Cyclo-7,8-dihydroguanosine 5'-triphosphate <=> Precursor Z. (8S)-3',8-Cyclo-7,8-dihydroguanosine 5'-triphosphate + H2O <=> Precursor Z + Diphosphate (R11372, EC 4.6.1.17). Catalysed by cyclic pyranopterin monophosphate synthase: BCM40_01450.
3) Precursor Z <=> Molybdopterin. Precursor Z + 2 Thiocarboxy-[sulfur-carrier protein] <=> Molybdopterin + 2 Sulfur-carrier protein (R09395, EC 2.8.1.12). Catalysed by molybdopterin synthase catalytic subunit: BCM40_07480.
4) Molybdopterin <=> Adenylated molybdopterin. ATP + Molybdopterin <=> Diphosphate + Adenylated molybdopterin (R09726, EC 2.7.7.75). Catalysed by molybdopterin adenylyltransferase: BCM40_01420.
5) Adenylated molybdopterin <=> Molybdoenzyme molybdenum cofactor. Adenylated molybdopterin + Molybdate <=> Molybdoenzyme molybdenum cofactor + AMP + H2O (R09735, EC 2.10.1.1). Catalysed by molybdopterin molybdotransferase: BCM40_07470.

Adenine ribonucleotide biosynthesis, IMP => ADP,ATP (module M00049, complete in this genome)
1) IMP <=> N6-(1,2-Dicarboxyethyl)-AMP. GTP + IMP + L-Aspartate <=> GDP + Orthophosphate + N6-(1,2-Dicarboxyethyl)-AMP (R01135, EC 6.3.4.4). Catalysed by adenylosuccinate synthase: BCM40_00220.
2) N6-(1,2-Dicarboxyethyl)-AMP <=> AMP. N6-(1,2-Dicarboxyethyl)-AMP <=> Fumarate + AMP (R01083, EC 4.3.2.2). Catalysed by adenylosuccinate lyase: BCM40_11965.
3) AMP <=> ADP. ATP + AMP <=> 2 ADP (R00127, EC 2.7.4.3). Catalysed by adenylate kinase: BCM40_15365.
4) ADP <=> ATP. ATP + NDP <=> ADP + Nucleoside triphosphate (R00331, EC 2.7.4.6). Catalysed by nucleoside-diphosphate kinase: BCM40_06305.

Polyamine biosynthesis, arginine => agmatine => putrescine => spermidine (module M00133, complete in this genome)
1) L-Arginine <=> Agmatine. L-Arginine <=> Agmatine + CO2 (R00566, EC 4.1.1.19). Catalysed by arginine decarboxylase: BCM40_05120.
2) Agmatine <=> Putrescine. Agmatine + H2O <=> Putrescine + Urea (R01157, EC 3.5.3.11). Catalysed by agmatinase: BCM40_02965.
3) New starting compound: S-Adenosyl-L-methionine <=> S-Adenosylmethioninamine. Reaction R00178 (BCM40_09860), as in step 2 of module M00034.
4) S-Adenosylmethioninamine + Putrescine <=> Spermidine. Reaction R01920 (BCM40_02960), as in step 3 of module M00034.

C1-unit interconversion, prokaryotes (module M00140, complete in this genome)
1) Tetrahydrofolate <=> 5,10-Methylenetetrahydrofolate. 5,10-Methylenetetrahydrofolate + Glycine + H2O <=> Tetrahydrofolate + L-Serine (R00945, EC 2.1.2.1). Catalysed by glycine hydroxymethyltransferase: BCM40_03180.
2) 5,10-Methylenetetrahydrofolate <=> 5,10-Methenyltetrahydrofolate. 5,10-Methylenetetrahydrofolate + NADP+ <=> 5,10-Methenyltetrahydrofolate + NADPH (R01220, EC 1.5.1.5). Catalysed by methylenetetrahydrofolate dehydrogenase (NADP+) / methenyltetrahydrofolate cyclohydrolase: BCM40_08780.
3) 5,10-Methenyltetrahydrofolate <=> 10-Formyltetrahydrofolate. 5,10-Methenyltetrahydrofolate + H2O <=> 10-Formyltetrahydrofolate + H+ (R01655, EC 3.5.4.9). Catalysed by methylenetetrahydrofolate dehydrogenase (NADP+) / methenyltetrahydrofolate cyclohydrolase: BCM40_08780.
4) 10-Formyltetrahydrofolate <=> Tetrahydrofolate. Tetrahydrofolate + Formate + ATP <=> ADP + Orthophosphate + 10-Formyltetrahydrofolate (R00943, EC 6.3.4.3). Catalysed by formate--tetrahydrofolate ligase: BCM40_14555.

Assimilatory sulfate reduction, sulfate => H2S (module M00176, complete in this genome)
1) Sulfate <=> Adenylyl sulfate. ATP + Sulfate <=> Diphosphate + Adenylyl sulfate (R00529, EC 2.7.7.4). Catalysed by sulfate adenylyltransferase: BCM40_13305.
2) Adenylyl sulfate <=> 3'-Phosphoadenylyl sulfate. ATP + Adenylyl sulfate <=> ADP + 3'-Phosphoadenylyl sulfate (R00509, EC 2.7.1.25). Catalysed by adenylylsulfate kinase: BCM40_13295.
3) 3'-Phosphoadenylyl sulfate <=> Sulfite. Thioredoxin + 3'-Phosphoadenylyl sulfate <=> Thioredoxin disulfide + Sulfite + Adenosine 3',5'-bisphosphate (R02021, EC 1.8.4.8). Catalysed by phosphoadenosine phosphosulfate reductase: BCM40_13290.
4) Sulfite <=> Hydrogen sulfide. Hydrogen sulfide + 3 NADP+ + 3 H2O <=> Sulfite + 3 NADPH + 3 H+ (R00858, EC 1.8.1.2). Catalysed by sulfite reductase (NADPH) flavoprotein alpha-component: BCM40_13270; sulfite reductase (NADPH) hemoprotein beta-component: BCM40_13265.

Glycine cleavage system (module M00621, complete in this genome)
1) Glycine + Lipoylprotein <=> [Protein]-S8-aminomethyldihydrolipoyllysine + CO2 (R03425, EC 1.4.4.2). Catalysed by glycine cleavage system P protein (glycine dehydrogenase) subunit 1: BCM40_08840; glycine cleavage system P protein (glycine dehydrogenase) subunit 2: BCM40_08835.
2) [Protein]-S8-aminomethyldihydrolipoyllysine + Tetrahydrofolate <=> Dihydrolipoylprotein + 5,10-Methylenetetrahydrofolate + Ammonia (R04125, EC 2.1.2.10). Catalysed by glycine cleavage system T protein (aminomethyltransferase): BCM40_08845.
3) Dihydrolipoylprotein <=> Lipoylprotein. Dihydrolipoylprotein + NAD+ <=> Lipoylprotein + NADH + H+ (R03815, EC 1.8.1.4). Catalysed by dihydrolipoyl dehydrogenase: BCM40_05110, BCM40_08705.
4) From the substrate of step 2: Glycine + Tetrahydrofolate <=> Ammonia + 5,10-Methylenetetrahydrofolate. Glycine + Tetrahydrofolate + NAD+ <=> 5,10-Methylenetetrahydrofolate + Ammonia + CO2 + NADH + H+ (R01221, EC 1.4.1.27). Catalysed by glycine cleavage system P protein (glycine dehydrogenase) subunit 1: BCM40_08840; glycine cleavage system P protein (glycine dehydrogenase) subunit 2: BCM40_08835; dihydrolipoyl dehydrogenase: BCM40_05110, BCM40_08705; glycine cleavage system T protein (aminomethyltransferase): BCM40_08845; glycine cleavage system H protein: BCM40_10850.

Leucine biosynthesis, 2-oxoisovalerate => 2-oxoisocaproate (module M00432, complete in this genome)
1) 3-Methyl-2-oxobutanoic acid + Acetyl-CoA <=> alpha-Isopropylmalate. alpha-Isopropylmalate + CoA <=> Acetyl-CoA + 3-Methyl-2-oxobutanoic acid + H2O (R01213, EC 2.3.3.13). Catalysed by 2-isopropylmalate synthase: BCM40_15500.
2) alpha-Isopropylmalate => (2R,3S)-3-Isopropylmalate. alpha-Isopropylmalate <=> 2-Isopropylmaleate + H2O (R03968, EC 4.2.1.33). Catalysed by 3-isopropylmalate/(R)-2-methylmalate dehydratase large subunit: BCM40_15490; 3-isopropylmalate/(R)-2-methylmalate dehydratase small subunit: BCM40_15485. Then: (2R,3S)-3-Isopropylmalate <=> 2-Isopropylmaleate + H2O (R04001, EC 4.2.1.33). Catalysed by 3-isopropylmalate/(R)-2-methylmalate dehydratase large subunit: BCM40_15490; 3-isopropylmalate/(R)-2-methylmalate dehydratase small subunit: BCM40_15485.
3) (2R,3S)-3-Isopropylmalate <=> 4-Methyl-2-oxopentanoate. (2R,3S)-3-Isopropylmalate + NAD+ <=> (2S)-2-Isopropyl-3-oxosuccinate + NADH + H+ (R04426, EC 1.1.1.85). Catalysed by 3-isopropylmalate dehydrogenase: BCM40_15495. Then: 4-Methyl-2-oxopentanoate + CO2 <=> (2S)-2-Isopropyl-3-oxosuccinate (R01652). Non-enzymatic.

Fatty acid biosynthesis, initiation (module M00082, complete in this genome)
1) Acetyl-CoA <=> Malonyl-CoA. ATP + Acetyl-CoA + HCO3- <=> ADP + Orthophosphate + Malonyl-CoA (R00742, EC 6.4.1.2). Catalysed by acetyl-CoA carboxylase, biotin carboxylase subunit: BCM40_05310, BCM40_08795; acetyl-CoA carboxylase carboxyl transferase subunit alpha: BCM40_09945; acetyl-CoA carboxylase carboxyl transferase subunit beta: BCM40_09950; acetyl-CoA carboxylase biotin carboxyl carrier protein: BCM40_05315, BCM40_08800.
2) Malonyl-CoA <=> Malonyl-[acyl-carrier protein]. Malonyl-CoA + Acyl-carrier protein <=> CoA + Malonyl-[acyl-carrier protein] (R01626, EC 2.3.1.39). Catalysed by [acyl-carrier-protein] S-malonyltransferase: BCM40_05620.
3) From the substrate of step 1: Acetyl-CoA <=> Acetyl-[acyl-carrier protein]. Reaction R01624. No gene is listed for this step.
4) Acetyl-[acyl-carrier protein] + Malonyl-[acyl-carrier protein] <=> Acetoacetyl-[acp]. Reaction R04355 (BCM40_04680), as in step 1 of module M00083.
* Alternative to steps 3-4: Acetyl-CoA + Malonyl-[acyl-carrier protein] <=> Acetoacetyl-[acp]. Acetyl-CoA + Malonyl-[acyl-carrier protein] <=> Acetoacetyl-[acp] + CoA + CO2 (R10707, EC 2.3.1.180). Catalysed by 3-oxoacyl-[acyl-carrier-protein] synthase III: BCM40_04675, BCM40_07390.

Glycogen biosynthesis, glucose-1P => glycogen/starch (module M00854, complete in this genome)
1) D-Glucose 1-phosphate <=> UDP-glucose. UTP + D-Glucose 1-phosphate <=> Diphosphate + UDP-glucose (R00289, EC 2.7.7.9). Catalysed by UTP--glucose-1-phosphate uridylyltransferase: BCM40_03585, BCM40_03860, BCM40_03980.
2) UDP-glucose <=> Amylose. Reaction R00292. No gene is listed for this step.
3) From the substrate of step 1: D-Glucose 1-phosphate <=> ADP-glucose. ATP + D-Glucose 1-phosphate <=> Diphosphate + ADP-glucose (R00948, EC 2.7.7.27). Catalysed by glucose-1-phosphate adenylyltransferase: BCM40_14480, BCM40_14485.
4) ADP-glucose <=> Amylose. ADP-glucose + Amylose <=> ADP + Amylose (R02421, EC 2.4.1.21). Catalysed by starch synthase: BCM40_14475.
5) Amylose <=> Starch (R02110, EC 2.4.1.18). Catalysed by 1,4-alpha-glucan branching enzyme: BCM40_14490.

Proline metabolism (module M00972, complete in this genome)
1) L-Ornithine <=> L-Glutamate 5-semialdehyde. L-Ornithine + 2-Oxoglutarate <=> L-Glutamate 5-semialdehyde + L-Glutamate (R00667, EC 2.6.1.13). Catalysed by ornithine--oxo-acid transaminase: BCM40_10600.
2) L-Glutamate 5-semialdehyde <=> (S)-1-Pyrroline-5-carboxylate. L-Glutamate 5-semialdehyde <=> (S)-1-Pyrroline-5-carboxylate + H2O (R03314). Non-enzymatic.
3) (S)-1-Pyrroline-5-carboxylate <=> L-Proline. L-Proline + NAD+ <=> (S)-1-Pyrroline-5-carboxylate + NADH + H+ (R01248, EC 1.5.1.2). Catalysed by pyrroline-5-carboxylate reductase: BCM40_08630. Alternatively: L-Proline + NADP+ <=> (S)-1-Pyrroline-5-carboxylate + NADPH + H+ (R01251, EC 1.5.1.2). Catalysed by pyrroline-5-carboxylate reductase: BCM40_08630.
4) L-Proline <=> (S)-1-Pyrroline-5-carboxylate. L-Proline + Quinone <=> (S)-1-Pyrroline-5-carboxylate + Hydroquinone (R01253, EC 1.5.5.2). Catalysed by proline dehydrogenase: BCM40_07420, BCM40_14520.

Thiamine salvage pathway, HMP/HET => TMP (module M00899, complete in this genome)
1) 5-(2-Hydroxyethyl)-4-methylthiazole <=> 4-Methyl-5-(2-phosphooxyethyl)thiazole. ATP + 5-(2-Hydroxyethyl)-4-methylthiazole <=> ADP + 4-Methyl-5-(2-phosphooxyethyl)thiazole (R04448, EC 2.7.1.50). Catalysed by hydroxyethylthiazole kinase: BCM40_01580.
2) New starting compound: 4-Amino-5-hydroxymethyl-2-methylpyrimidine <=> 4-Amino-2-methyl-5-(phosphooxymethyl)pyrimidine. ATP + 4-Amino-5-hydroxymethyl-2-methylpyrimidine <=> ADP + 4-Amino-2-methyl-5-(phosphooxymethyl)pyrimidine (R03471, EC 2.7.1.49). Catalysed by hydroxymethylpyrimidine/phosphomethylpyrimidine kinase: BCM40_01585.
3) 4-Amino-2-methyl-5-(phosphooxymethyl)pyrimidine <=> 4-Amino-5-hydroxymethyl-2-methylpyrimidine diphosphate. ATP + 4-Amino-2-methyl-5-(phosphooxymethyl)pyrimidine <=> ADP + 4-Amino-5-hydroxymethyl-2-methylpyrimidine diphosphate (R04509, EC 2.7.4.7). Catalysed by hydroxymethylpyrimidine/phosphomethylpyrimidine kinase: BCM40_01585.
4) 4-Amino-5-hydroxymethyl-2-methylpyrimidine diphosphate + 4-Methyl-5-(2-phosphooxyethyl)thiazole <=> Thiamin monophosphate. 4-Amino-5-hydroxymethyl-2-methylpyrimidine diphosphate + 4-Methyl-5-(2-phosphooxyethyl)thiazole <=> Diphosphate + Thiamin monophosphate (R03223, EC 2.5.1.3). Catalysed by thiamine-phosphate pyrophosphorylase: BCM40_01590.

C10-C20 isoprenoid biosynthesis, bacteria (module M00364, complete in this genome)
1) Dimethylallyl diphosphate + Isopentenyl diphosphate <=> Geranyl diphosphate. Dimethylallyl diphosphate + Isopentenyl diphosphate <=> Diphosphate + Geranyl diphosphate (R01658, EC 2.5.1.1). Catalysed by geranylgeranyl diphosphate synthase, type II: BCM40_08765.
2) Geranyl diphosphate + Isopentenyl diphosphate <=> trans,trans-Farnesyl diphosphate. Geranyl diphosphate + Isopentenyl diphosphate <=> Diphosphate + trans,trans-Farnesyl diphosphate (R02003, EC 2.5.1.10). Catalysed by geranylgeranyl diphosphate synthase, type II: BCM40_08765.
3) trans,trans-Farnesyl diphosphate + Isopentenyl diphosphate <=> Geranylgeranyl diphosphate. trans,trans-Farnesyl diphosphate + Isopentenyl diphosphate <=> Diphosphate + Geranylgeranyl diphosphate (R02061, EC 2.5.1.29). Catalysed by geranylgeranyl diphosphate synthase, type II: BCM40_08765.

Proline biosynthesis, glutamate => proline (module M00015, complete in this genome)
1) L-Glutamate <=> L-Glutamyl 5-phosphate. ATP + L-Glutamate <=> ADP + L-Glutamyl 5-phosphate (R00239, EC 2.7.2.11). Catalysed by glutamate 5-kinase: BCM40_00490, BCM40_03620.
2) L-Glutamyl 5-phosphate <=> L-Glutamate 5-semialdehyde. L-Glutamate 5-semialdehyde + Orthophosphate + NADP+ <=> L-Glutamyl 5-phosphate + NADPH + H+ (R03313, EC 1.2.1.41). Catalysed by glutamate-5-semialdehyde dehydrogenase: BCM40_00495, BCM40_03625.
3) L-Glutamate 5-semialdehyde <=> (S)-1-Pyrroline-5-carboxylate. L-Glutamate 5-semialdehyde <=> (S)-1-Pyrroline-5-carboxylate + H2O (R03314). Non-enzymatic.
4) (S)-1-Pyrroline-5-carboxylate <=> L-Proline. Reaction R01251 (BCM40_08630), as in step 3 of module M00972.

Phosphatidylethanolamine (PE) biosynthesis, PA => PS => PE (module M00093, complete in this genome)
1) Phosphatidate <=> CDP-diacylglycerol. CTP + Phosphatidate <=> Diphosphate + CDP-diacylglycerol (R01799, EC 2.7.7.41). Catalysed by phosphatidate cytidylyltransferase: BCM40_05770.
2) CDP-diacylglycerol <=> Phosphatidylserine. CDP-diacylglycerol + L-Serine <=> CMP + Phosphatidylserine (R01800, EC 2.7.8.8). Catalysed by CDP-diacylglycerol---serine O-phosphatidyltransferase: BCM40_09240.
3) Phosphatidylserine <=> Phosphatidylethanolamine. Phosphatidylserine <=> Phosphatidylethanolamine + CO2 (R02055, EC 4.1.1.65). Catalysed by phosphatidylserine decarboxylase: BCM40_09235.

Arginine biosynthesis, ornithine => arginine (module M00844, complete in this genome)
1) Carbamoyl phosphate + L-Ornithine <=> L-Citrulline. Carbamoyl phosphate + L-Ornithine <=> Orthophosphate + L-Citrulline (R01398, EC 2.1.3.3). Catalysed by ornithine carbamoyltransferase: BCM40_15835.
2) L-Citrulline + L-Aspartate <=> N-(L-Arginino)succinate. ATP + L-Citrulline + L-Aspartate <=> AMP + Diphosphate + N-(L-Arginino)succinate (R01954, EC 6.3.4.5). Catalysed by argininosuccinate synthase: BCM40_08615.
3) N-(L-Arginino)succinate <=> L-Arginine + Fumarate. N-(L-Arginino)succinate <=> Fumarate + L-Arginine (R01086, EC 4.3.2.1). Catalysed by argininosuccinate lyase: BCM40_08610.

Lipoic acid biosynthesis, animals and bacteria, octanoyl-ACP => dihydrolipoyl-H => dihydrolipoyl-E2 (module M00883, complete in this genome)
1) Octanoyl-[acp] <=> [Glycine cleavage system H]-N6-octanoyl-L-lysine. Octanoyl-[acp] + Glycine cleavage system H <=> [Glycine cleavage system H]-N6-octanoyl-L-lysine + Acyl-carrier protein (R12428, EC 2.3.1.181). Catalysed by lipoyl(octanoyl) transferase: BCM40_08825.
2) [Glycine cleavage system H]-N6-octanoyl-L-lysine <=> Dihydrolipoylprotein. [Glycine cleavage system H]-N6-octanoyl-L-lysine + [Fe-S] cluster scaffold protein carrying a [4Fe-4S]2+ cluster + 2 S-Adenosyl-L-methionine + 2 Reduced [2Fe-2S] ferredoxin + 8 H+ <=> Dihydrolipoylprotein + [Fe-S] cluster scaffold protein + 2 Hydrogen sulfide + 4 Fe2+ + 2 L-Methionine + 2 5'-Deoxyadenosine + 2 Oxidized [2Fe-2S] ferredoxin (R12424, EC 2.8.1.8). Catalysed by lipoyl synthase: BCM40_10750.
3) Dihydrolipoylprotein <=> Enzyme N6-(dihydrolipoyl)lysine. Dihydrolipoylprotein + Lipoyl-carrier protein E2 <=> Glycine cleavage system H + Enzyme N6-(dihydrolipoyl)lysine (R12432, EC 2.3.1.204). Catalysed by lipoyl-[GcvH]:protein N-lipoyltransferase: BCM40_02935.

Cysteine biosynthesis, serine => cysteine (module M00021, complete in this genome)
1) L-Serine <=> O-Acetyl-L-serine. L-Serine + Acetyl-CoA <=> O-Acetyl-L-serine + CoA (R00586, EC 2.3.1.30). Catalysed by serine O-acetyltransferase: BCM40_15620.
2) O-Acetyl-L-serine + Hydrogen sulfide <=> L-Cysteine. O-Acetyl-L-serine + Hydrogen sulfide <=> L-Cysteine + Acetate (R00897, EC 2.5.1.47). Catalysed by cysteine synthase: BCM40_12235, BCM40_15775.

GDP-L-Fuc biosynthesis, GDP-Man => GDP-L-Fuc (module M01016, complete in this genome)
1) GDP-mannose <=> GDP-4-dehydro-6-deoxy-D-mannose. GDP-mannose <=> GDP-4-dehydro-6-deoxy-D-mannose + H2O (R00888, EC 4.2.1.47). Catalysed by GDPmannose 4,6-dehydratase: BCM40_03945.
2) GDP-4-dehydro-6-deoxy-D-mannose <=> GDP-L-fucose. GDP-L-fucose + NADP+ <=> GDP-4-dehydro-6-deoxy-D-mannose + NADPH + H+ (R05692, EC 1.1.1.271). Catalysed by GDP-L-fucose synthase: BCM40_03940.

UDP-GlcA/GalA biosynthesis, UDP-Glc => UDP-GlcA => UDP-GalA (module M00999, complete in this genome)
1) UDP-glucose <=> UDP-glucuronate. UDP-glucose + H2O + 2 NAD+ <=> UDP-glucuronate + 2 NADH + 2 H+ (R00286, EC 1.1.1.22). Catalysed by UDPglucose 6-dehydrogenase: BCM40_03575, BCM40_03985.
2) UDP-glucuronate <=> UDP-D-galacturonate (R01385, EC 5.1.3.6). Catalysed by UDP-glucuronate 4-epimerase: BCM40_03580.

Pentose phosphate pathway (Pentose phosphate cycle) (module M00004, partly present)
1) beta-D-Glucose 6-phosphate <=> D-Glucono-1,5-lactone 6-phosphate. Reaction R02736 or R10907. No gene is listed for this step.
2) D-Glucono-1,5-lactone 6-phosphate <=> 6-Phospho-D-gluconate. D-Glucono-1,5-lactone 6-phosphate + H2O <=> 6-Phospho-D-gluconate (R02035, EC 3.1.1.31). Catalysed by 6-phosphogluconolactonase: BCM40_14505.
3) 6-Phospho-D-gluconate <=> D-Ribulose 5-phosphate. 6-Phospho-D-gluconate + NADP+ <=> D-Ribulose 5-phosphate + CO2 + NADPH + H+ (R01528, EC 1.1.1.44). Catalysed by 6-phosphogluconate dehydrogenase: BCM40_00635. Alternatively: 6-Phospho-D-gluconate + NAD+ <=> D-Ribulose 5-phosphate + CO2 + NADH + H+ (R10221, EC 1.1.1.343). Catalysed by 6-phosphogluconate dehydrogenase: BCM40_00635.
4) D-Ribulose 5-phosphate <=> D-Xylulose 5-phosphate. Reaction R01529 (BCM40_05570), as in step 4 of module M00007.
5) From the product of step 3: D-Ribulose 5-phosphate <=> D-Ribose 5-phosphate. Reaction R01056 (BCM40_03170), as in step 5 of module M00007.
6) D-Ribose 5-phosphate + D-Xylulose 5-phosphate <=> Sedoheptulose 7-phosphate + D-Glyceraldehyde 3-phosphate. Reaction R01641 (BCM40_06050), as in step 3 of module M00007.
7) Sedoheptulose 7-phosphate + D-Glyceraldehyde 3-phosphate <=> D-Erythrose 4-phosphate + D-Fructose 6-phosphate. Reaction R08575 (BCM40_03120), as in step 2 of module M00007.
8) D-Erythrose 4-phosphate + D-Xylulose 5-phosphate <=> D-Fructose 6-phosphate + D-Glyceraldehyde 3-phosphate. Reaction R01067 (BCM40_06050), as in step 1 of module M00007.
9) D-Fructose 6-phosphate <=> alpha-D-Glucose 6-phosphate. Reaction R13199 (BCM40_12150), as in step 2 of module M00001.
10) alpha-D-Glucose 6-phosphate <=> beta-D-Glucose 6-phosphate (R02739, EC 5.3.1.9). Catalysed by glucose-6-phosphate isomerase: BCM40_12150.

Heme biosynthesis, plants and bacteria, glutamate => heme (module M00121, partly present)
1) L-Glutamate <=> L-Glutamyl-tRNA(Glu). tRNA(Glu) + L-Glutamate + ATP <=> L-Glutamyl-tRNA(Glu) + Diphosphate + AMP (R05578, EC 6.1.1.24). Catalysed by nondiscriminating glutamyl-tRNA synthetase: BCM40_15625.
2) L-Glutamyl-tRNA(Glu) <=> (S)-4-Amino-5-oxopentanoate. Reaction R04109 (BCM40_09610), as in step 1 of module M00926.
3) (S)-4-Amino-5-oxopentanoate <=> 5-Aminolevulinate. Reaction R02272 (BCM40_09585, BCM40_11600), as in step 2 of module M00926.
4) 5-Aminolevulinate <=> Porphobilinogen. Reaction R00036 (BCM40_09590), as in step 3 of module M00926.
5) Porphobilinogen <=> Hydroxymethylbilane. Reaction R00084 (BCM40_09600), as in step 4 of module M00926.
6) Hydroxymethylbilane <=> Uroporphyrinogen III. Reaction R03165 (BCM40_09595, BCM40_13275), as in step 5 of module M00926.
7) Uroporphyrinogen III <=> Coproporphyrinogen III. Reaction R03197 (BCM40_11195), as in step 6 of module M00926.
8) Coproporphyrinogen III <=> Protoporphyrinogen IX. Coproporphyrinogen III + 2 S-Adenosyl-L-methionine <=> Protoporphyrinogen IX + 2 CO2 + 2 L-Methionine + 2 5'-Deoxyadenosine (R06895, EC 1.3.98.3). Catalysed by oxygen-independent coproporphyrinogen III oxidase: BCM40_09160.
9) Protoporphyrinogen IX <=> Protoporphyrin. Protoporphyrinogen IX + 3 Oxygen <=> Protoporphyrin + 3 Hydrogen peroxide (R03222, EC 1.3.3.4). Catalysed by protoporphyrinogen/coproporphyrinogen III oxidase: BCM40_14580.
10) Protoporphyrin <=> Heme. Protoporphyrin + Fe2+ <=> Heme + 2 H+ (R00310, EC 4.98.1.1). Catalysed by protoporphyrin/coproporphyrin ferrochelatase: BCM40_11190.

Cobalamin biosynthesis, cobyrinate a,c-diamide => cobalamin (module M00122, partly present)
1) Cob(II)yrinate a,c diamide <=> Adenosyl cobyrinate a,c diamide. 2 ATP + 2 Cob(II)yrinate a,c diamide + [Reduced NADPH---hemoprotein reductase] <=> 2 Triphosphate + 2 Adenosyl cobyrinate a,c diamide + [Oxidized NADPH---hemoprotein reductase] (R12184, EC 2.5.1.17). Catalysed by cob(I)alamin adenosyltransferase: BCM40_03040, BCM40_07620, BCM40_11585.
2) Adenosyl cobyrinate a,c diamide <=> Adenosyl cobyrinate hexaamide. Adenosyl cobyrinate a,c diamide + 4 L-Glutamine + 4 ATP + 4 H2O <=> Adenosyl cobyrinate hexaamide + 4 L-Glutamate + 4 Orthophosphate + 4 ADP (R05225, EC 6.3.5.10). Catalysed by adenosylcobyric acid synthase: BCM40_03020.
3) Adenosyl cobyrinate hexaamide <=> Adenosyl cobinamide. ATP + Adenosyl cobyrinate hexaamide + (R)-1-Aminopropan-2-ol <=> ADP + Orthophosphate + Adenosyl cobinamide (R07302, EC 6.3.1.10). Catalysed by adenosylcobinamide-phosphate synthase: BCM40_03005.
4) Adenosyl cobinamide <=> Adenosyl cobinamide phosphate. Adenosyl cobinamide + ATP <=> Adenosyl cobinamide phosphate + ADP (R05221, EC 2.7.1.156). Catalysed by adenosylcobinamide kinase / adenosylcobinamide-phosphate guanylyltransferase: BCM40_03015, BCM40_03035. Alternatively: Adenosyl cobinamide + GTP <=> Adenosyl cobinamide phosphate + GDP (R06558, EC 2.7.1.156). Catalysed by adenosylcobinamide kinase / adenosylcobinamide-phosphate guanylyltransferase: BCM40_03015, BCM40_03035.
* Alternative to steps 3-4: Adenosyl cobyrinate hexaamide <=> Adenosyl cobinamide phosphate. Adenosyl cobyrinate hexaamide + D-1-Aminopropan-2-ol O-phosphate + ATP <=> Adenosyl cobinamide phosphate + ADP + Orthophosphate (R06529, EC 6.3.1.10). Catalysed by adenosylcobinamide-phosphate synthase: BCM40_03005.
5) Adenosyl cobinamide phosphate <=> Adenosine-GDP-cobinamide. Adenosyl cobinamide phosphate + GTP <=> Adenosine-GDP-cobinamide + Diphosphate (R05222, EC 2.7.7.62). Catalysed by adenosylcobinamide kinase / adenosylcobinamide-phosphate guanylyltransferase: BCM40_03015, BCM40_03035.
6) New starting compound: Dimethylbenzimidazole <=> N1-(5-Phospho-alpha-D-ribosyl)-5,6-dimethylbenzimidazole. Reaction R04148. No gene is listed for this step.
7) N1-(5-Phospho-alpha-D-ribosyl)-5,6-dimethylbenzimidazole <=> alpha-Ribazole. N1-(5-Phospho-alpha-D-ribosyl)-5,6-dimethylbenzimidazole + H2O <=> alpha-Ribazole + Orthophosphate (R04594, EC 3.1.3.73). Catalysed by alpha-ribazole phosphatase: BCM40_03030.
8) Adenosine-GDP-cobinamide + alpha-Ribazole <=> Cobamide coenzyme. Cobamide coenzyme + GMP <=> Adenosine-GDP-cobinamide + alpha-Ribazole (R05223, EC 2.7.8.26). Catalysed by adenosylcobinamide-GDP ribazoletransferase: BCM40_03025.

Riboflavin biosynthesis, plants and bacteria, GTP => riboflavin/FMN/FAD (module M00125, partly present)
1) GTP <=> 2,5-Diamino-6-(5-phospho-D-ribosylamino)pyrimidin-4(3H)-one. GTP + 4 H2O <=> Formate + 2,5-Diamino-6-(5-phospho-D-ribosylamino)pyrimidin-4(3H)-one + 2 Orthophosphate (R00425, EC 3.5.4.25). Catalysed by GTP cyclohydrolase II: BCM40_14655.
2) 2,5-Diamino-6-(5-phospho-D-ribosylamino)pyrimidin-4(3H)-one <=> 5-Amino-6-(5'-phosphoribosylamino)uracil. 2,5-Diamino-6-(5-phospho-D-ribosylamino)pyrimidin-4(3H)-one + H2O <=> 5-Amino-6-(5'-phosphoribosylamino)uracil + Ammonia (R03459, EC 3.5.4.26). Catalysed by diaminohydroxyphosphoribosylaminopyrimidine deaminase / 5-amino-6-(5-phosphoribosylamino)uracil reductase: BCM40_14660.
3) 5-Amino-6-(5'-phosphoribosylamino)uracil <=> 5-Amino-6-(5'-phospho-D-ribitylamino)uracil. 5-Amino-6-(5'-phospho-D-ribitylamino)uracil + NADP+ <=> 5-Amino-6-(5'-phosphoribosylamino)uracil + NADPH + H+ (R03458, EC 1.1.1.193). Catalysed by diaminohydroxyphosphoribosylaminopyrimidine deaminase / 5-amino-6-(5-phosphoribosylamino)uracil reductase: BCM40_14660.
4) 5-Amino-6-(5'-phospho-D-ribitylamino)uracil <=> 5-Amino-6-(1-D-ribitylamino)uracil. 5-Amino-6-(5'-phospho-D-ribitylamino)uracil + H2O <=> 5-Amino-6-(1-D-ribitylamino)uracil + Orthophosphate (R07280, EC 3.1.3.104). Catalysed by 5-amino-6-(5-phospho-D-ribitylamino)uracil phosphatase: BCM40_04650.
